Peptidoglycan biosynthesis in Sodalis glossinidius (strain morsitans)
Subsystem of Path2Models BMID000000141253, a genome-scale metabolic model of Sodalis glossinidius (strain morsitans). It holds 14 reactions and 10 genes.
The model assigns no subsystems; reactions are grouped by the KEGG pathway of their KEGG reaction, so a group may be only a fragment of its pathway. Arrows are two-way because the pipeline did not curate directions.

1. UDP-N-acetylmuramoyl-L-alanyl-D-glutamyl-meso-2,6-diaminoheptanedioate:D-alanyl-D-alanine ligase(ADP-forming) (MNXR5251_i), EC 6.3.2.10, 6.3.2.15
   H(+) + UDP-N-acetylmuramoyl-L-alanyl-D-glutamyl-6-carboxy-L-lysyl-D-alanyl-D-alanine + ADP + phosphate <=> UDP-N-acetylmuramoyl-L-alanyl-D-gamma-glutamyl-meso-2,6-diaminoheptanedioate(4-) + ATP + D-alanyl-D-alanine  (intracellular)
   Genes: SG0445

2. D-alanine:D-alanine ligase (ADP-forming) (MNXR614_i), EC 6.3.2.4
   H(+) + D-alanyl-D-alanine + ADP + phosphate <=> 2 D-alanine zwitterion + ATP  (intracellular)
   Genes: SG0899

3. UDP-N-acetylmuramoyl-L-alanyl-D-glutamyl-L-lysine:alanyl-D-alanine ligase (ADP-forming) (MNXR56012_i), EC 6.3.2.10
   H(+) + ADP + UDP-N-acetyl-alpha-D-muramoyl-L-alanyl-gamma-D-glutamyl-L-lysyl-D-alanyl-D-alanine + phosphate <=> ATP + D-alanyl-D-alanine + UDP-N-acetylmuramoyl-L-alanyl-D-gamma-glutamyl-L-lysine(3-)  (intracellular)
   Genes: SG0445

4. UDP-N-acetylmuramoyl-L-alanyl-D-glutamate:(L)-meso-2,6-diaminoheptanedioate gamma-ligase (ADP-forming) (MNXR5186_i), EC 6.3.2.13
   H(+) + UDP-N-acetylmuramoyl-L-alanyl-D-gamma-glutamyl-meso-2,6-diaminoheptanedioate(4-) + ADP + phosphate <=> ATP + meso-2,6-diaminopimelic acid dizwitterion + UDP-N-acetylmuramoyl-L-alanyl-D-glutamate(4-)  (intracellular)
   Genes: SG0444

5. UDP-N-acetylmuramoyl-L-alanine:D-glutamate ligase(ADP-forming) (MNXR5205_i), EC 6.3.2.9
   H(+) + ADP + phosphate + UDP-N-acetylmuramoyl-L-alanyl-D-glutamate(4-) <=> UDP-N-acetylmuramoyl-L-alaninate(3-) + ATP + D-glutamate  (intracellular)
   Genes: SG0447

6. UDP-N-acetylmuramate:L-alanine ligase (ADP-forming) (MNXR55986_i), EC 6.3.2.8
   H(+) + UDP-N-acetylmuramoyl-L-alaninate(3-) + ADP + phosphate <=> ATP + L-alanine zwitterion + UDP-N-acetyl-alpha-D-muramate  (intracellular)
   Genes: SG0450

7. UDP-N-acetylmuramate:NADP+ oxidoreductase (MNXR56251_i), EC 1.1.1.158
   H(+) + NADH(2-) + UDP-N-acetyl-3-O-(1-carboxylatovinyl)-alpha-D-glucosamine <=> UDP-N-acetyl-alpha-D-muramate + NAD(+)  (intracellular)
   Genes: SG0124

8. UDP-N-acetylmuramate:NADP+ oxidoreductase (MNXR55988_i), EC 1.1.1.158
   H(+) + UDP-N-acetyl-3-O-(1-carboxylatovinyl)-alpha-D-glucosamine + NADPH <=> NADP(+) + UDP-N-acetyl-alpha-D-muramate  (intracellular)
   Genes: SG0124

9. undecaprenyl-diphosphate phosphohydrolase (MNXR56541_i), EC 3.6.1.27
   H2O + Undecaprenyl diphosphate <=> H(+) + ditrans,octacis-undecaprenyl phosphate + phosphate  (intracellular)
   Genes: SG0257

10. UDPMurAc(oyl-L-Ala-D-gamma-Glu-L-Lys-D-Ala-D-Ala):undecaprenyl-phosphate phospho-N-acetylmuramoyl-pentapeptide-transferase (MNXR59903_i), EC 2.7.8.13
   undecaprenyldiphosphonato-N-acetylmuramoyl-L-alanyl-D-gamma-glutamyl-L-lysyl-D-alanyl-D-alanine + UMP(2-) <=> UDP-N-acetyl-alpha-D-muramoyl-L-alanyl-gamma-D-glutamyl-L-lysyl-D-alanyl-D-alanine + ditrans,octacis-undecaprenyl phosphate  (intracellular)
   Genes: SG0446

11. UDP-N-acetylmuramoyl-L-alanyl-gamma-D-glutamyl-meso-2,6-diaminopimeloyl-D-alanyl-D-alanine:undecaprenyl-phosphate phospho-N-acetylmuramoyl-pentapeptide-transferase (MNXR36199_i), EC 2.7.8.13
   UDP-N-acetylmuramoyl-L-alanyl-D-glutamyl-6-carboxy-L-lysyl-D-alanyl-D-alanine + ditrans,octacis-undecaprenyl phosphate <=> N-acetylmuramoyl-L-alanyl-D-glutamyl-meso-2,6-diaminopimelyl-D-alanyl-D-alanine-diphosphoundecaprenol + UMP(2-)  (intracellular)
   Genes: SG0446

12. UDP-N-acetyl-D-glucosamine:undecaprenyl-diphospho-N-acetylmuramoyl-L-alanyl-gamma-D-glutamyl-meso-2,6-diaminopimeloyl-D-alanyl-D-alanine 4-beta-N-acetylglucosaminlytransferase (MNXR55985_i), EC 2.4.1.227
   H(+) + N-acetylmuramoyl-L-alanyl-D-glutamyl-meso-2,6-diaminopimelyl-D-alanyl-D-alanine-diphosphoundecaprenyl-N-acetylglucosamine + UDP <=> N-acetylmuramoyl-L-alanyl-D-glutamyl-meso-2,6-diaminopimelyl-D-alanyl-D-alanine-diphosphoundecaprenol + UDP-N-acetyl-alpha-D-glucosamine(2-)  (intracellular)
   Genes: SG0449

13. Phosphoenolpyruvate:UDP-N-acetyl-D-glucosamine 1-carboxyvinyl-transferase (MNXR55980_i), EC 2.5.1.7
   UDP-N-acetyl-alpha-D-glucosamine(2-) + phosphoenolpyruvate <=> UDP-N-acetyl-3-O-(1-carboxylatovinyl)-alpha-D-glucosamine + phosphate  (intracellular)
   Genes: SG0211

14. UDP-N-acetyl-D-glucosamine:N-acetyl-alpha-D-muramyl(oyl-L-Ala-gamma-D-Glu-L-Lys-D-Ala-D-Ala)-diphosphoundecaprenol 4-beta-N-acetylglucosaminlytransferase (MNXR55984_i), EC 2.4.1.227
   H(+) + undecaprenyldiphosphonato-N-acetyl-(N-acetylglucosaminyl)muramoyl-L-alanyl-gamma-D-glutamyl-L-lysyl-D-alanyl-D-alanine + UDP <=> undecaprenyldiphosphonato-N-acetylmuramoyl-L-alanyl-D-gamma-glutamyl-L-lysyl-D-alanyl-D-alanine + UDP-N-acetyl-alpha-D-glucosamine(2-)  (intracellular)
   Genes: SG0449

Genes: SG0445, SG0444, SG0450, SG0447, SG0899, SG0211, SG0124, SG0257, SG0449, SG0446